MGYG000308428.gff (ParkinsonLab/ChickenGIT_modeling): UMP biosynthesis III
Organism: an organism or community that the file does not name
4 reactions and 3 genes.

reaction | equation | compartment | EC | gene rule | PMID
rxn01018_c0: Carbamoyl-phosphate:L-aspartate carbamoyltransferase | L-Aspartate + Carbamoylphosphate ⇌ Phosphate + H+ + N-Carbamoyl-L-aspartate | cytosol | 2.1.3.2 | MGYG000308428_64_2705_3619 | -
rxn01361_c0: (S)-dihydroorotate:NAD+ oxidoreductase | NAD + S-Dihydroorotate → H+ + NADH + Orotate | cytosol | 1.3.1.14 | MGYG000308428_64_4326_5213 | -
rxn01362_c0: Orotidine-5'-phosphate:diphosphate phospho-alpha-D-ribosyl-transferase | Orotate + PRPP → PPi + H+ + Orotidylic acid | cytosol | 2.4.2.10 | MGYG000308428_64_5224_5793 | -
rxn11759_c0: 5-fluorouridine monophosphate:diphosphate phospho-alpha-D-ribosyl-transferase | PRPP + 5-FU → PPi + 5-Fluorouridine monophosphate | cytosol | 2.4.2.10 | MGYG000308428_64_5224_5793 | -

Genes: MGYG000308428_64_2705_3619, MGYG000308428_64_4326_5213, MGYG000308428_64_5224_5793